blankName (saracardoso/Metabolic_Models): Beta oxidation of even-chain fatty acids (mitochondrial)
Organism: Homo sapiens
59 reactions and 13 genes.

1. MAR03107, EC 1.3.8.7, 1.3.8.8, 1.3.8.9, 1.3.99.-
   docosanoyl-CoA + FAD -> (2E)-docosenoyl-CoA + FADH2  (mitochondria)
   Genes: ACADVL or ACADL or ACADM or ACAD9

2. MAR03108, EC 4.2.1.17
   (2E)-docosenoyl-CoA + H2O -> 3-hydroxydocosanoyl-CoA  (mitochondria)
   Genes: HADHA and EHHADH and ECHS1

3. MAR03109, EC 1.1.1.35, 1.1.1.211
   3-hydroxydocosanoyl-CoA + NAD+ -> 3-oxodocosanoyl-CoA + H+ + NADH  (mitochondria)
   Genes: HSD17B10 and HADHA and HADH

4. MAR03110, EC 2.3.1.16, 1.1.1.211
   3-oxodocosanoyl-CoA + CoA -> acetyl-CoA + eicosanoyl-CoA  (mitochondria)
   Genes: HADHA and HADHB and ACAA2

5. MAR03111, EC 1.3.8.7, 1.3.8.8, 1.3.8.9, 1.3.99.-
   eicosanoyl-CoA + FAD -> (2E)-eicosenoyl-CoA + FADH2  (mitochondria)
   Genes: ACADVL or ACADL or ACADM or ACAD9

6. MAR03112, EC 4.2.1.17
   (2E)-eicosenoyl-CoA + H2O -> 3-hydroxyeicosanoyl-CoA  (mitochondria)
   Genes: HADHA and EHHADH and ECHS1

7. MAR03113, EC 1.1.1.35, 1.1.1.211
   3-hydroxyeicosanoyl-CoA + NAD+ -> 3-oxoeicosanoyl-CoA + H+ + NADH  (mitochondria)
   Genes: HSD17B10 and HADHA and HADH

8. MAR03114, EC 2.3.1.16, 1.1.1.211
   3-oxoeicosanoyl-CoA + CoA -> acetyl-CoA + stearoyl-CoA  (mitochondria)
   Genes: HADHA and HADHB and ACAA2

9. MAR03115, EC 1.3.8.7, 1.3.8.8, 1.3.8.9, 1.3.99.-
   FAD + stearoyl-CoA -> (2E)-octadecenoyl-CoA + FADH2  (mitochondria)
   Genes: ACADVL or ACADL or ACADM or ACAD9

10. MAR03116, EC 4.2.1.17
   (2E)-octadecenoyl-CoA + H2O -> 3-hydroxyoctadecanoyl-CoA  (mitochondria)
   Genes: HADHA and EHHADH and ECHS1
   Rhea 35349, 35347; KEGG R07760

11. MAR03117, EC 1.1.1.35, 1.1.1.211
   3-hydroxyoctadecanoyl-CoA + NAD+ -> 3-oxooctadecanoyl-CoA + H+ + NADH  (mitochondria)
   Genes: HSD17B10 and HADHA and HADH
   Rhea 35276, 35275

12. MAR03118, EC 2.3.1.16, 1.1.1.211
   3-oxooctadecanoyl-CoA + CoA -> acetyl-CoA + palmitoyl-CoA  (mitochondria)
   Genes: HADHA and HADHB and ACAA2

13. MAR03121, EC 1.3.8.7, 1.3.8.8, 1.3.8.9, 1.3.99.-
   FAD + palmitoyl-CoA -> (2E)-hexadecenoyl-CoA + FADH2  (mitochondria)
   Genes: ACADVL or ACADL or ACADM or ACAD9
   Evidence: PMID 13295225, 1540149
   KEGG R01279; MetaNetX MNXR125070

14. MAR03122, EC 4.2.1.17
   (2E)-hexadecenoyl-CoA + H2O -> (S)-3-hydroxyhexadecanoyl-CoA  (mitochondria)
   Genes: HADHA and EHHADH and ECHS1
   Evidence: PMID 8012501, 8188243, 1550553
   KEGG R04738; MetaNetX MNXR105372, MNXR97892

15. MAR03123, EC 1.1.1.35, 1.1.1.211
   (S)-3-hydroxyhexadecanoyl-CoA + NAD+ -> 3-oxopalmitoyl-CoA + H+ + NADH  (mitochondria)
   Genes: HSD17B10 and HADHA and HADH
   Evidence: PMID 10231530, 10329704, 1550553, 1651711, 7150615, 8188243, 8687463, 9553139
   KEGG R04737; MetaNetX MNXR100548, MNXR105371

16. MAR03125, EC 2.3.1.16, 1.1.1.211
   3-oxopalmitoyl-CoA + CoA -> acetyl-CoA + myristoyl-CoA  (mitochondria)
   Genes: HADHA and HADHB and ACAA2
   Evidence: PMID 10706581, 1121274, 1679347, 3194209, 6378901, 8241273
   KEGG R03991; MetaNetX MNXR95203

17. MAR03128, EC 1.3.8.7, 1.3.8.8, 1.3.8.9, 1.3.99.-
   FAD + myristoyl-CoA -> (2E)-tetradecenoyl-CoA + FADH2  (mitochondria)
   Genes: ACADVL or ACADL or ACADM or ACAD9
   Evidence: PMID 13295225, 1540149
   KEGG R03990; MetaNetX MNXR95300

18. MAR03129, EC 4.2.1.17
   (2E)-tetradecenoyl-CoA + H2O -> (S)-3-hydroxytetradecanoyl-CoA  (mitochondria)
   Genes: HADHA and EHHADH and ECHS1
   Evidence: PMID 8012501, 8188243, 1550553
   KEGG R04740; MetaNetX MNXR105373, MNXR97891

19. MAR03130, EC 1.1.1.35, 1.1.1.211
   (S)-3-hydroxytetradecanoyl-CoA + NAD+ -> 3-oxotetradecanoyl-CoA + H+ + NADH  (mitochondria)
   Genes: HSD17B10 and HADHA and HADH
   Evidence: PMID 10231530, 10329704, 1550553, 1651711, 7150615, 8188243, 8687463, 9553139, 1550553
   KEGG R04739; MetaNetX MNXR100547

20. MAR03132, EC 2.3.1.16, 1.1.1.211
   3-oxotetradecanoyl-CoA + CoA -> acetyl-CoA + lauroyl-CoA  (mitochondria)
   Genes: HADHA and HADHB and ACAA2
   Evidence: PMID 1121274, 1679347, 3194209, 6378901, 8241273, 1550553
   KEGG R03858; MetaNetX MNXR95201

21. MAR03135, EC 1.3.8.7, 1.3.8.8, 1.3.8.9, 1.3.99.-
   FAD + lauroyl-CoA -> (2E)-dodecenoyl-CoA + FADH2  (mitochondria)
   Genes: ACADVL or ACADL or ACADM or ACAD9
   Evidence: PMID 13295225, 1540149
   KEGG R03857; MetaNetX MNXR95299

22. MAR03136, EC 4.2.1.17
   (2E)-dodecenoyl-CoA + H2O -> (S)-3-hydroxydodecanoyl-CoA  (mitochondria)
   Genes: HADHA and EHHADH and ECHS1
   Evidence: PMID 8012501, 8188243, 13295248
   KEGG R04170; MetaNetX MNXR97890

23. MAR03137, EC 1.1.1.35, 1.1.1.211
   (S)-3-hydroxydodecanoyl-CoA + NAD+ -> 3-oxododecanoyl-CoA + H+ + NADH  (mitochondria)
   Genes: HSD17B10 and HADHA and HADH
   Evidence: PMID 10231530, 10329704, 1550553, 1651711, 7150615, 8188243, 8687463, 9553139, 8687463
   KEGG R04741; MetaNetX MNXR100546

24. MAR03139, EC 2.3.1.16, 1.1.1.211
   3-oxododecanoyl-CoA + CoA -> acetyl-CoA + decanoyl-CoA  (mitochondria)
   Genes: HADHA and HADHB and ACAA2
   Evidence: PMID 1121274, 1679347, 3194209, 6378901, 8241273, 1550553
   Rhea 31185, 31183; KEGG R04742; MetaNetX MNXR95199, MNXR95200

25. MAR03142, EC 1.3.8.7, 1.3.99.-
   decanoyl-CoA + FAD -> (2E)-decenoyl-CoA + FADH2  (mitochondria)
   Genes: ACADM or ACAD9
   Evidence: PMID 13295225, 3597357
   KEGG R04754; MetaNetX MNXR109095

26. MAR03143, EC 4.2.1.17
   (2E)-decenoyl-CoA + H2O -> (S)-hydroxydecanoyl-CoA  (mitochondria)
   Genes: HADHA and EHHADH and ECHS1
   Evidence: PMID 8012501, 8188243, 13295248
   KEGG R04744; MetaNetX MNXR97889

27. MAR03144, EC 1.1.1.35, 1.1.1.211
   (S)-hydroxydecanoyl-CoA + NAD+ -> 3-oxodecanoyl-CoA + H+ + NADH  (mitochondria)
   Genes: HSD17B10 and HADHA and HADH
   Evidence: PMID 10231530, 10329704, 1550553, 1651711, 7150615, 8188243, 8687463, 9553139, 8687463
   KEGG R04743; MetaNetX MNXR100545

28. MAR03146, EC 2.3.1.16, 1.1.1.211
   3-oxodecanoyl-CoA + CoA -> acetyl-CoA + octanoyl-CoA  (mitochondria)
   Genes: HADHA and HADHB and ACAA2
   Evidence: PMID 1121274, 1679347, 3194209, 6378901, 8241273, 1550553
   Rhea 31089, 31087; KEGG R03778; MetaNetX MNXR95198

29. MAR03149, EC 1.3.8.7, 1.3.99.-
   FAD + octanoyl-CoA -> (2E)-octenoyl-CoA + FADH2  (mitochondria)
   Genes: ACADM or ACAD9
   Evidence: PMID 13295225, 3597357
   KEGG R03777; MetaNetX MNXR95304

30. MAR03150, EC 4.2.1.17
   (2E)-octenoyl-CoA + H2O -> (S)-hydroxyoctanoyl-CoA  (mitochondria)
   Genes: HADHA and EHHADH and ECHS1
   Evidence: PMID 8012501, 8188243, 13295248
   KEGG R04746; MetaNetX MNXR97888

31. MAR03151, EC 1.1.1.35, 1.1.1.211
   (S)-hydroxyoctanoyl-CoA + NAD+ -> 3-oxooctanoyl-CoA + H+ + NADH  (mitochondria)
   Genes: HSD17B10 and HADHA and HADH
   Evidence: PMID 10231530, 10329704, 1550553, 1651711, 7150615, 8188243, 8687463, 9553139, 8687463
   KEGG R04745; MetaNetX MNXR100544

32. MAR03153, EC 2.3.1.16, 1.1.1.211
   3-oxooctanoyl-CoA + CoA -> acetyl-CoA + hexanoyl-CoA  (mitochondria)
   Genes: HADHA and HADHB and ACAA2
   Evidence: PMID 1121274, 1679347, 3194209, 6378901, 8241273, 1550553
   Rhea 31205, 31203; KEGG R04747; MetaNetX MNXR109092

33. MAR03156, EC 1.3.8.5
   FAD + hexanoyl-CoA -> (2E)-hexenoyl-CoA + FADH2  (mitochondria)
   Genes: ACADSB
   Evidence: PMID 13295225, 3597357
   KEGG R04751; MetaNetX MNXR109093

34. MAR03157, EC 4.2.1.17
   (2E)-hexenoyl-CoA + H2O -> (S)-hydroxyhexanoyl-CoA  (mitochondria)
   Genes: HADHA and EHHADH and ECHS1
   Evidence: PMID 8012501, 8188243, 13295248
   KEGG R04749; MetaNetX MNXR97886

35. MAR03158, EC 1.1.1.35, 1.1.1.211
   (S)-hydroxyhexanoyl-CoA + NAD+ -> 3-oxohexanoyl-CoA + H+ + NADH  (mitochondria)
   Genes: HSD17B10 and HADHA and HADH
   Evidence: PMID 10231530, 10329704, 1550553, 1651711, 7150615, 8188243, 8687463, 9553139, 8687463
   KEGG R04748; MetaNetX MNXR100543

36. MAR03160, EC 2.3.1.16, 1.1.1.211
   3-oxohexanoyl-CoA + CoA -> acetyl-CoA + butyryl-CoA  (mitochondria)
   Genes: HADHA and HADHB and ACAA2
   Evidence: PMID 10806397, 1121274, 1679347, 1735445, 1979337, 2048733, 3194209, 6378901, 8241273, 1550553
   KEGG R01177; MetaNetX MNXR95196

37. MAR03398, EC 4.2.1.17, 1.1.1.35, 1.1.1.211, 1.3.8.7, 1.3.8.8, 1.3.8.9, 2.3.1.16
   (9E)-tetradecenoyl-CoA + 6 CoA + 5 FAD + 6 H2O + 6 NAD+ -> 7 acetyl-CoA + 5 FADH2 + 6 H+ + 6 NADH  (mitochondria)
   Genes: ACAA1 or HSD17B10 or ACADVL or HADHA or ACADL or ACADM or ECHS1 or HADHB or HADH or ACAA2 or ACAD9

38. MAR03406, EC 4.2.1.17, 1.1.1.35, 1.1.1.211, 1.3.8.7, 1.3.8.8, 1.3.8.9, 2.3.1.16
   (13Z)-octadecenoyl-CoA + 8 CoA + 7 FAD + 8 H2O + 8 NAD+ -> 9 acetyl-CoA + 7 FADH2 + 8 H+ + 8 NADH  (mitochondria)
   Genes: ACAA1 or HSD17B10 or ACADVL or HADHA or ACADL or ACADM or ECHS1 or HADHB or HADH or ACAA2 or ACAD9

39. MAR03407, EC 4.2.1.17, 1.1.1.35, 1.1.1.211, 1.3.8.7, 1.3.8.8, 1.3.8.9, 2.3.1.16
   (9E)-octadecenoyl-CoA + 8 CoA + 7 FAD + 8 H2O + 8 NAD+ -> 9 acetyl-CoA + 7 FADH2 + 8 H+ + 8 NADH  (mitochondria)
   Genes: ACAA1 or HSD17B10 or ACADVL or HADHA or ACADL or ACADM or ECHS1 or HADHB or HADH or ACAA2 or ACAD9

40. MAR03408, EC 4.2.1.17, 1.1.1.35, 1.1.1.211, 1.3.8.7, 1.3.8.8, 1.3.8.9, 2.3.1.16
   (7Z)-octadecenoyl-CoA + 8 CoA + 7 FAD + 8 H2O + 8 NAD+ -> 9 acetyl-CoA + 7 FADH2 + 8 H+ + 8 NADH  (mitochondria)
   Genes: ACAA1 or HSD17B10 or ACADVL or HADHA or ACADL or ACADM or ECHS1 or HADHB or HADH or ACAA2 or ACAD9

41. MAR03409, EC 4.2.1.17, 1.1.1.35, 1.1.1.211, 1.3.8.7, 1.3.8.8, 1.3.8.9, 2.3.1.16
   (6Z,9Z)-octadecadienoyl-CoA + 8 CoA + 6 FAD + 8 H2O + 8 NAD+ -> 9 acetyl-CoA + 6 FADH2 + 8 H+ + 8 NADH  (mitochondria)
   Genes: ACAA1 or HSD17B10 or ACADVL or HADHA or ACADL or ACADM or ECHS1 or HADHB or HADH or ACAA2 or ACAD9

42. MAR03411, EC 4.2.1.17, 1.1.1.35, 1.1.1.211, 1.3.8.7, 1.3.8.8, 1.3.8.9, 2.3.1.16
   9-eicosenoyl-CoA + 9 CoA + 8 FAD + 9 H2O + 9 NAD+ -> 10 acetyl-CoA + 8 FADH2 + 9 H+ + 9 NADH  (mitochondria)
   Genes: ACAA1 or HSD17B10 or ACADVL or HADHA or ACADL or ACADM or ECHS1 or HADHB or HADH or ACAA2 or ACAD9

43. MAR03413, EC 4.2.1.17, 1.1.1.35, 1.1.1.211, 1.3.8.7, 1.3.8.8, 1.3.8.9, 2.3.1.16
   (8Z,11Z)-eicosadienoyl-CoA + 9 CoA + 7 FAD + 9 H2O + 9 NAD+ -> 10 acetyl-CoA + 7 FADH2 + 9 H+ + 9 NADH  (mitochondria)
   Genes: ACAA1 or HSD17B10 or ACADVL or HADHA or ACADL or ACADM or ECHS1 or HADHB or HADH or ACAA2 or ACAD9

44. MAR03414, EC 4.2.1.17, 1.1.1.35, 1.1.1.211, 1.3.8.7, 1.3.8.8, 1.3.8.9, 2.3.1.16
   (5Z,8Z,11Z)-eicosatrienoyl-CoA + 9 CoA + 6 FAD + 9 H2O + 9 NAD+ -> 10 acetyl-CoA + 6 FADH2 + 9 H+ + 9 NADH  (mitochondria)
   Genes: ACAA1 or HSD17B10 or ACADVL or HADHA or ACADL or ACADM or ECHS1 or HADHB or HADH or ACAA2 or ACAD9

45. MAR03416, EC 4.2.1.17, 1.1.1.35, 1.1.1.211, 1.3.8.7, 1.3.8.8, 1.3.8.9, 2.3.1.16
   (11Z)-docosenoyl-CoA + 10 CoA + 9 FAD + 10 H2O + 10 NAD+ -> 11 acetyl-CoA + 9 FADH2 + 10 H+ + 10 NADH  (mitochondria)
   Genes: ACAA1 or HSD17B10 or ACADVL or HADHA or ACADL or ACADM or ECHS1 or HADHB or HADH or ACAA2 or ACAD9

46. MAR03421, EC 4.2.1.17, 1.1.1.35, 1.1.1.211, 1.3.8.7, 1.3.8.8, 1.3.8.9, 2.3.1.16
   (7Z,10Z,13Z,16Z)-docosatetraenoyl-CoA + 10 CoA + 6 FAD + 10 H2O + 10 NAD+ -> 11 acetyl-CoA + 6 FADH2 + 10 H+ + 10 NADH  (mitochondria)
   Genes: ACAA1 or HSD17B10 or ACADVL or HADHA or ACADL or ACADM or ECHS1 or HADHB or HADH or ACAA2 or ACAD9

47. MAR03422, EC 4.2.1.17, 1.1.1.35, 1.1.1.211, 1.3.8.7, 1.3.8.8, 1.3.8.9, 2.3.1.16
   (4Z,7Z,10Z,13Z,16Z)-docosapentaenoyl-CoA + 10 CoA + 5 FAD + 10 H2O + 10 NAD+ -> 11 acetyl-CoA + 5 FADH2 + 10 H+ + 10 NADH  (mitochondria)
   Genes: ACAA1 or HSD17B10 or ACADVL or HADHA or ACADL or ACADM or ECHS1 or HADHB or HADH or ACAA2 or ACAD9

48. MAR03423, EC 4.2.1.17, 1.1.1.35, 1.1.1.211, 1.3.8.7, 1.3.8.8, 1.3.8.9, 2.3.1.16
   (11Z,14Z)-eicosadienoyl-CoA + 9 CoA + 7 FAD + 9 H2O + 9 NAD+ -> 10 acetyl-CoA + 7 FADH2 + 9 H+ + 9 NADH  (mitochondria)
   Genes: ACAA1 or HSD17B10 or ACADVL or HADHA or ACADL or ACADM or ECHS1 or HADHB or HADH or ACAA2 or ACAD9

49. MAR03424, EC 4.2.1.17, 1.1.1.35, 1.1.1.211, 1.3.8.7, 1.3.8.8, 1.3.8.9, 2.3.1.16
   (13Z,16Z)-docosadienoyl-CoA + 10 CoA + 8 FAD + 10 H2O + 10 NAD+ -> 11 acetyl-CoA + 8 FADH2 + 10 H+ + 10 NADH  (mitochondria)
   Genes: ACAA1 or HSD17B10 or ACADVL or HADHA or ACADL or ACADM or ECHS1 or HADHB or HADH or ACAA2 or ACAD9

50. MAR03425, EC 4.2.1.17, 1.1.1.35, 1.1.1.211, 1.3.8.7, 1.3.8.8, 1.3.8.9, 2.3.1.16
   10,13,16-docosatrienoyl-CoA + 10 CoA + 7 FAD + 10 H2O + 10 NAD+ -> 11 acetyl-CoA + 7 FADH2 + 10 H+ + 10 NADH  (mitochondria)
   Genes: ACAA1 or HSD17B10 or ACADVL or HADHA or ACADL or ACADM or ECHS1 or HADHB or HADH or ACAA2 or ACAD9

51. MAR03426, EC 4.2.1.17, 1.1.1.35, 1.1.1.211, 1.3.8.7, 1.3.8.8, 1.3.8.9, 2.3.1.16
   8 CoA + 5 FAD + 8 H2O + linolenoyl-CoA + 8 NAD+ -> 9 acetyl-CoA + 5 FADH2 + 8 H+ + 8 NADH  (mitochondria)
   Genes: ACAA1 or HSD17B10 or ACADVL or HADHA or ACADL or ACADM or ECHS1 or HADHB or HADH or ACAA2 or ACAD9

52. MAR09719, EC 4.2.1.17, 1.1.1.35, 1.1.1.211, 1.3.8.7, 1.3.8.8, 1.3.8.9, 2.3.1.16
   (6Z,9Z,12Z,15Z)-octadecatetraenoyl-CoA + 8 CoA + 4 FAD + 8 H2O + 8 NAD+ -> 9 acetyl-CoA + 4 FADH2 + 8 H+ + 8 NADH  (mitochondria)
   Genes: ACAA1 or HSD17B10 or ACADVL or HADHA or ACADL or ACADM or ECHS1 or HADHB or HADH or ACAA2 or ACAD9

53. MAR03427, EC 4.2.1.17, 1.1.1.35, 1.1.1.211, 1.3.8.7, 1.3.8.8, 1.3.8.9, 2.3.1.16
   (8Z,11Z,14Z,17Z)-eicosatetraenoyl-CoA + 9 CoA + 5 FAD + 9 H2O + 9 NAD+ -> 10 acetyl-CoA + 5 FADH2 + 9 H+ + 9 NADH  (mitochondria)
   Genes: ACAA1 or HSD17B10 or ACADVL or HADHA or ACADL or ACADM or ECHS1 or HADHB or HADH or ACAA2 or ACAD9

54. MAR03428, EC 4.2.1.17, 1.1.1.35, 1.1.1.211, 1.3.8.7, 1.3.8.8, 1.3.8.9, 2.3.1.16
   (5Z,8Z,11Z,14Z,17Z)-eicosapentaenoyl-CoA + 9 CoA + 4 FAD + 9 H2O + 9 NAD+ -> 10 acetyl-CoA + 4 FADH2 + 9 H+ + 9 NADH  (mitochondria)
   Genes: ACAA1 or HSD17B10 or ACADVL or HADHA or ACADL or ACADM or ECHS1 or HADHB or HADH or ACAA2 or ACAD9

55. MAR03429, EC 4.2.1.17, 1.1.1.35, 1.1.1.211, 1.3.8.7, 1.3.8.8, 1.3.8.9, 2.3.1.16
   (7Z,10Z,13Z,16Z,19Z)-docosapentaenoyl-CoA + 10 CoA + 5 FAD + 10 H2O + 10 NAD+ -> 11 acetyl-CoA + 5 FADH2 + 10 H+ + 10 NADH  (mitochondria)
   Genes: ACAA1 or HSD17B10 or ACADVL or HADHA or ACADL or ACADM or ECHS1 or HADHB or HADH or ACAA2 or ACAD9

56. MAR03430, EC 4.2.1.17, 1.1.1.35, 1.1.1.211, 1.3.8.7, 1.3.8.8, 1.3.8.9, 2.3.1.16
   (4Z,7Z,10Z,13Z,16Z,19Z)-docosahexaenoyl-CoA + 10 CoA + 4 FAD + 10 H2O + 10 NAD+ -> 11 acetyl-CoA + 4 FADH2 + 10 H+ + 10 NADH  (mitochondria)
   Genes: ACAA1 or HSD17B10 or ACADVL or HADHA or ACADL or ACADM or ECHS1 or HADHB or HADH or ACAA2 or ACAD9

57. MAR03431, EC 4.2.1.17, 1.1.1.35, 1.1.1.211, 1.3.8.7, 1.3.8.8, 1.3.8.9, 2.3.1.16
   (11Z,14Z,17Z)-eicosatrienoyl-CoA + 9 CoA + 6 FAD + 9 H2O + 9 NAD+ -> 10 acetyl-CoA + 6 FADH2 + 9 H+ + 9 NADH  (mitochondria)
   Genes: ACAA1 or HSD17B10 or ACADVL or HADHA or ACADL or ACADM or ECHS1 or HADHB or HADH or ACAA2 or ACAD9

58. MAR03432, EC 4.2.1.17, 1.1.1.35, 1.1.1.211, 1.3.8.7, 1.3.8.8, 1.3.8.9, 2.3.1.16
   13,16,19-docosatrienoyl-CoA + 10 CoA + 7 FAD + 10 H2O + 10 NAD+ -> 11 acetyl-CoA + 7 FADH2 + 10 H+ + 10 NADH  (mitochondria)
   Genes: ACAA1 or HSD17B10 or ACADVL or HADHA or ACADL or ACADM or ECHS1 or HADHB or HADH or ACAA2 or ACAD9

59. MAR03433, EC 4.2.1.17, 1.1.1.35, 1.1.1.211, 1.3.8.7, 1.3.8.8, 1.3.8.9, 2.3.1.16
   10,13,16,19-docosatetraenoyl-CoA + 10 CoA + 6 FAD + 10 H2O + 10 NAD+ -> 11 acetyl-CoA + 6 FADH2 + 10 H+ + 10 NADH  (mitochondria)
   Genes: ACAA1 or HSD17B10 or ACADVL or HADHA or ACADL or ACADM or ECHS1 or HADHB or HADH or ACAA2 or ACAD9